One subsystem of Path2Models BMID000000142834, a genome-scale metabolic model of Sulfolobus solfataricus (strain 98/2): 2 reactions and 7 genes.
The model assigns no subsystems; reactions are grouped by the KEGG pathway of their KEGG reaction, so a group may be only a fragment of its pathway. Arrows are two-way because the pipeline did not curate directions.

1. butanoyl-CoA:acetyl-CoA C-butanoyltransferase, EC 2.3.1.155, 2.3.1.16, 2.3.1.9
   CoA + 3-oxohexanoyl-CoA ⇌ acetyl-CoA(4-) + butanoyl-CoA  (intracellular)
   Genes: Ssol_0188 or Ssol_0306 or Ssol_0435 or Ssol_0675 or Ssol_2781 or Ssol_2782

2. Palmitoyl-CoA hydrolase, EC 3.1.2.2, 3.1.2.22
   H2O + palmitoyl-CoA ⇌ H(+) + palmitate + CoA  (intracellular)
   Genes: Ssol_0807

Subsystem: Fatty acid elongation